Histidine metabolism in an organism or community that the file does not name
Subsystem of procyoni_protein (tomstoten/bionetwork_project), a genome-scale metabolic model of an organism or community that the file does not name. It holds 3 reactions.
The model file names no subsystems; reactions are grouped by the subsystem or pathway that their identifiers have in BiGG, VMH, KEGG or MetaCyc, so a group may be only a fragment of its pathway.

reaction | equation | compartment | EC | gene rule | PMID
rxn02835_c: 1-(5-phospho-D-ribosyl)-AMP 1,6-hydrolase | H2O + Phosphoribosyl-AMP ⇌ phosphoribosylformiminoaicar-phosphate | cytosol | 3.5.4.19 | - | -
rxn03175_c: N-(5'-Phospho-D-Ribosylformimino)-5-Amino-1- (5''-Phospho-D-Ribosyl)-4-Imidazolecarboxamide Ketol-Isomerase | phosphoribosylformiminoaicar-phosphate ⇌ phosphoribulosylformimino-AICAR-phosphate | cytosol | 5.3.1.16 | - | -
rxn00866_c: L-Histidine Carboxy-Lyase (Histamine-Forming) | H+ + L-Histidine → Histamine + CO2 | cytosol | 4.1.1.22, 4.1.1.28 | - | -